One subsystem of EMBL GEMs Parapedobacter koreensis Jip14, a genome-scale metabolic model of Parapedobacter koreensis Jip14: 21 reactions and 25 genes.
The model file names no subsystems; reactions are grouped by the subsystem or pathway that their identifiers have in BiGG, VMH, KEGG or MetaCyc, so a group may be only a fragment of its pathway.

1. Glucose dehydrogenase (ubiquinone-8 as acceptor)
   Ubiquinone-8 [cytosol] + D-Glucose [extracellular space] + H2O [extracellular space] → Ubiquinol-8 [cytosol] + D-Gluconate [extracellular space] + H+ [extracellular space]
   Genes: WP_090607371.1

2. Glucose dehydrogenase (ubiquinone-8 as acceptor) (periplasm)
   Ubiquinone-8 [cytosol] + D-Glucose [periplasm] + H2O [periplasm] → Ubiquinol-8 [cytosol] + D-Gluconate [periplasm] + H+ [periplasm]
   Genes: WP_090603187.1 or WP_090603842.1 or WP_090607371.1

3. Hydrogenase (ubiquinone-8: 2 protons)
   2 H+ [cytosol] + H2 [cytosol] + Ubiquinone-8 [cytosol] → Ubiquinol-8 [cytosol] + 2 H+ [extracellular space]
   Genes: WP_090608751.1 and WP_090608753.1 and WP_090608755.1

4. Hydrogenase (ubiquinone-8: 2 protons) (periplasm)
   2 H+ [cytosol] + H2 [cytosol] + Ubiquinone-8 [cytosol] → Ubiquinol-8 [cytosol] + 2 H+ [periplasm]
   Genes: WP_090608751.1 and WP_090608753.1 and WP_090608755.1

5. Hydrogenase (menaquinone8: 2 protons) (periplasm)
   2 H+ [cytosol] + H2 [cytosol] + Menaquinone 8 [cytosol] → Menaquinol 8 [cytosol] + 2 H+ [periplasm]
   Genes: WP_090608751.1 and WP_090608753.1 and WP_090608755.1

6. L-Lactate dehydrogenase (ubiquinone), EC 1.1.2.3
   L-Lactate + Ubiquinone-8 → Pyruvate + Ubiquinol-8  (cytosol)
   Genes: WP_090602061.1 or WP_090608773.1 or (WP_090603176.1 and WP_090605860.1 and WP_090606515.1)

7. L-Lactate dehydrogenase (menaquinone), EC 1.1.2.3
   L-Lactate + Menaquinone 8 → Menaquinol 8 + Pyruvate  (cytosol)
   Genes: WP_090602061.1 or WP_090608773.1 or (WP_090603176.1 and WP_090605860.1 and WP_090606515.1)

8. NADH dehydrogenase (menaquinone-8 & 0 protons)
   H+ + Menaquinone 8 + NADH → Menaquinol 8 + NAD+  (cytosol)
   Genes: WP_090605124.1

9. NADH dehydrogenase (ubiquinone-8 )
   H+ + NADH + Ubiquinone-8 → NAD+ + Ubiquinol-8  (cytosol)
   Genes: WP_090603648.1 or WP_090605124.1

10. NADPH Quinone Reductase (Ubiquinone-8)
   H+ + NADPH + Ubiquinone-8 → NADP+ + Ubiquinol-8  (cytosol)
   Genes: WP_090604768.1 or WP_090604775.1

11. NADPH Quinone Reductase (Menaquinone-8)
   H+ + Menaquinone 8 + NADPH → Menaquinol 8 + NADP+  (cytosol)
   Genes: WP_090604768.1

12. NAD transhydrogenase, EC 1.6.1.3
   NAD+ + NADPH → NADH + NADP+  (cytosol)
   Genes: WP_090605230.1 and WP_090605233.1

13. QRr
   H+ + NADPH + Ubiquinone → NADP+ + Ubiquinol  (cytosol)
   Genes: WP_090604258.1

14. NAD(P) transhydrogenase, EC 1.6.1.1
   NADH [cytosol] + NADP+ [cytosol] + 2 H+ [extracellular space] → 2 H+ [cytosol] + NAD+ [cytosol] + NADPH [cytosol]
   Genes: WP_090605230.1 and WP_090605233.1

15. NAD(P) transhydrogenase (periplasm), EC 1.6.1.1
   NADH [cytosol] + NADP+ [cytosol] + 2 H+ [periplasm] → 2 H+ [cytosol] + NAD+ [cytosol] + NADPH [cytosol]
   Genes: WP_090605230.1 and WP_090605233.1

16. Thioredoxin reductase (NADPH), EC 1.8.1.9
   H+ + NADPH + Oxidized thioredoxin → NADP+ + Reduced thioredoxin  (cytosol)
   Genes: WP_090602520.1 or WP_090603136.1 or WP_090604913.1 or WP_090605127.1 or WP_090605177.1 or WP_090609032.1 or (WP_090604913.1 and WP_090605177.1) or (WP_090605177.1 and WP_090606039.1)

17. Dimethyl sulfoxide reductase (Demethylmenaquinol 8)
   2-Demethylmenaquinol 8 [cytosol] + Dimethyl sulfoxide [extracellular space] → 2-Demethylmenaquinone 8 [cytosol] + Dimethyl sulfide [extracellular space] + H2O [extracellular space]

18. Hydrogenase (Demethylmenaquinone-8: 2 protons), EC 1.18.99.1
   2-Demethylmenaquinone 8 [cytosol] + 2 H+ [cytosol] + H2 [cytosol] → 2-Demethylmenaquinol 8 [cytosol] + 2 H+ [extracellular space]
   Genes: WP_090608751.1 and WP_090608753.1 and WP_090608755.1

19. Hydrogenase (Demethylmenaquinone-8: 2 protons) (periplasm), EC 1.18.99.1
   2-Demethylmenaquinone 8 [cytosol] + 2 H+ [cytosol] + H2 [cytosol] → 2-Demethylmenaquinol 8 [cytosol] + 2 H+ [periplasm]
   Genes: WP_090608751.1 and WP_090608753.1 and WP_090608755.1

20. NADH dehydrogenase (demethylmenaquinone-8 & 0 protons)
   2-Demethylmenaquinone 8 + H+ + NADH → 2-Demethylmenaquinol 8 + NAD+  (cytosol)
   Genes: WP_090605124.1

21. NADPH Quinone Reductase (2-Demethylmenaquinone-8)
   2-Demethylmenaquinone 8 + H+ + NADPH → 2-Demethylmenaquinol 8 + NADP+  (cytosol)
   Genes: WP_090604768.1

Genes: WP_090607371.1, WP_090603187.1, WP_090603842.1, WP_090608751.1, WP_090608753.1, WP_090608755.1, WP_090602061.1, WP_090608773.1, WP_090603176.1, WP_090605860.1, WP_090606515.1, WP_090605124.1, WP_090603648.1, WP_090604768.1, WP_090604775.1, WP_090605230.1, WP_090605233.1, WP_090604258.1, WP_090602520.1, WP_090603136.1, WP_090604913.1, WP_090605127.1, WP_090605177.1, WP_090609032.1, WP_090606039.1

Subsystem: Oxidative Phosphorylation